Biotin metabolism in Rickettsia japonica
Subsystem of 35790.36 (emmamglass/Bacterial_Pathogens_GENRE_Database), a genome-scale metabolic model of Rickettsia japonica. It holds 5 reactions and 6 genes.
The model file names no subsystems; reactions are grouped by the subsystem or pathway that their identifiers have in BiGG, VMH, KEGG or MetaCyc, so a group may be only a fragment of its pathway.
The model names genes by KEGG entries, such as tci:A7K98_06405. These are probably homologs, not this organism's own genes.

- Malonyl-CoA + S-Adenosyl-L-methionine <-> Malonyl-CoA methyl ester + S-Adenosyl-homocysteine in the cytosol. S-Adenosyl-L-Methionine:Malonyl-Coa O-Methyltransferase (EC 2.1.1.197), encoded by tci:A7K98_06405 or ksd:KS2013_460.
- O-[S-(6-methoxycarbonylhexanoyl)pantetheine-4'-phosphoryl]-L-serine(1-) residue + H2O <-> 7-Hydroxy-7-oxoheptanoyl-[acyl-carrier protein] + Methanol in the cytosol. Pimelyl-[Acyl-Carrier Protein] Methyl Ester Hydrolase (EC 3.1.1.85), encoded by spsw:Sps_00239.
- 7-8-Diaminononanoate + ATP + CO2 -> Dethiobiotin + ADP + Phosphate + 3 H+ in the cytosol. 7,8-Diaminononanoate:carbon-dioxide cyclo-ligase (EC 6.3.3.3), encoded by sgl:SG1466.
- BIOT + ATP -> Biotinyl-5-AMP + PPi in the cytosol. Biotin:CoA ligase (AMP-forming) (EC 6.2.1.11, 6.3.4.10, 6.3.4.11), encoded by rja:RJP_0524 or wci:WS105_0555.
- Apo-[carboxylase] + Biotinyl-5-AMP <-> Holo-[carboxylase] + AMP + 2 H+ in the cytosol. Biotinyl-5'-AMP:apo-[carboxylase] ligase (AMP-forming) (EC 6.3.4.10, 6.3.4.11, 6.3.4.15), encoded by rja:RJP_0524 or wci:WS105_0555.